One subsystem of JX_bin_27_pep (JianfengLiu1/Biohydrogen_GEMs_iMeta), a genome-scale metabolic model of an organism or community that the file does not name: 33 reactions and 12 genes.
The model file names no subsystems; reactions are grouped by the subsystem or pathway that their identifiers have in BiGG, VMH, KEGG or MetaCyc, so a group may be only a fragment of its pathway.

1. 3-ketoacyl-CoA thiolase
   3-Oxohexadecanoyl-CoA + CoA → Acetyl-CoA + Tetradecanoyl-CoA (n-C14:0CoA)  (cytosol)

2. Acetyl-CoA C-acetyltransferase, EC 2.3.1.9
   2 Acetyl-CoA ⇌ Acetoacetyl-CoA + CoA  (cytosol)
   Genes: JX_bin_27_GM000760 or JX_bin_27_GM001367

3. 3-hydroxyacyl-CoA dehydrogenase (acetoacetyl-CoA), EC 1.1.1.35
   Acetoacetyl-CoA + H+ + NADH ⇌ (S)-3-Hydroxybutanoyl-CoA + NAD+  (cytosol)
   Genes: JX_bin_27_GM000761 or JX_bin_27_GM000909

4. 3-hydroxyacyl-CoA dehydratase (3-hydroxybutanoyl-CoA), EC 4.2.1.150, 4.2.1.17, 4.2.1.55
   (S)-3-Hydroxybutanoyl-CoA ⇌ Crotonoyl-CoA + H2O  (cytosol)
   Genes: JX_bin_27_GM000274 or JX_bin_27_GM000431 or JX_bin_27_GM000763 or JX_bin_27_GM000871 or JX_bin_27_GM000910

5. Acyl-CoA dehydrogenase (butanoyl-CoA)
   Crotonoyl-CoA + FADH2 → Butanoyl-CoA + FAD  (cytosol)
   Genes: JX_bin_27_GM000762

6. Acyl-CoA dehydrogenase (butanoyl-CoA), EC 1.3.3.6, 1.3.8.1, 1.3.8.7, 1.3.99.-, 1.3.99.3
   Butanoyl-CoA + FAD → Crotonoyl-CoA + FADH2  (cytosol)
   Genes: JX_bin_27_GM000762

7. 3-hydroxyacyl-CoA dehydrogenase (acetoacetyl-CoA), EC 1.1.1.35
   (S)-3-Hydroxybutanoyl-CoA + NAD+ → Acetoacetyl-CoA + H+ + NADH  (cytosol)
   Genes: JX_bin_27_GM000761 or JX_bin_27_GM000909

8. Acetyl-CoA carboxylase, EC 6.4.1.2
   Acetyl-CoA + ATP + Bicarbonate → ADP + H+ + Malonyl CoA + Phosphate  (cytosol)
   Genes: JX_bin_27_GM000582 or JX_bin_27_GM001211

9. Acyl-CoA dehydrogenase (tetradecanoyl-CoA), EC 1.3.3.6, 1.3.8.7, 1.3.8.8, 1.3.8.9, 1.3.99.-, 1.3.99.3
   FAD + Tetradecanoyl-CoA (n-C14:0CoA) ⇌ FADH2 + Trans-Tetradec-2-enoyl-CoA  (cytosol)
   Genes: JX_bin_27_GM000762

10. 3-cis-2-trans-enoyl-CoA isomerase, EC 5.3.3.8
   Tetradecenoyl-CoA (n-C14:1CoA) ⇌ Trans-Tetradec-2-enoyl-CoA  (cytosol)
   Genes: JX_bin_27_GM000274 or JX_bin_27_GM000431 or JX_bin_27_GM000763 or JX_bin_27_GM000871 or JX_bin_27_GM000910

11. 3-hydroxyacyl-CoA dehydratase (3-hydroxytetradecanoyl-CoA), EC 4.2.1.17, 4.2.1.74
   (S)-3-Hydroxytetradecanoyl-CoA ⇌ H2O + Trans-Tetradec-2-enoyl-CoA  (cytosol)
   Genes: JX_bin_27_GM000274 or JX_bin_27_GM000431 or JX_bin_27_GM000763 or JX_bin_27_GM000871 or JX_bin_27_GM000910

12. Acyl-CoA dehydrogenase (hexanoyl-CoA), EC 1.3.99.3
   FAD + Hexanoyl-CoA (n-C6:0CoA) ⇌ FADH2 + Trans-Hex-2-enoyl-CoA  (cytosol)
   Genes: JX_bin_27_GM000762

13. 3-hydroxyacyl-CoA dehydratase (3-hydroxyhexanoyl-CoA), EC 4.2.1.17, 4.2.1.74
   (S)-3-Hydroxyhexanoyl-CoA ⇌ H2O + Trans-Hex-2-enoyl-CoA  (cytosol)
   Genes: JX_bin_27_GM000274 or JX_bin_27_GM000431 or JX_bin_27_GM000763 or JX_bin_27_GM000871 or JX_bin_27_GM000910

14. Acyl-CoA dehydrogenase (octanoyl-CoA), EC 1.3.3.6, 1.3.8.7, 1.3.8.8, 1.3.99.-, 1.3.99.3
   FAD + Octanoyl-CoA (n-C8:0CoA) ⇌ FADH2 + Trans-Oct-2-enoyl-CoA  (cytosol)
   Genes: JX_bin_27_GM000762

15. 3-hydroxyacyl-CoA dehydratase (3-hydroxyoctanoyl-CoA), EC 4.2.1.17, 4.2.1.74
   (S)-3-Hydroxyoctanoyl-CoA ⇌ H2O + Trans-Oct-2-enoyl-CoA  (cytosol)
   Genes: JX_bin_27_GM000274 or JX_bin_27_GM000431 or JX_bin_27_GM000763 or JX_bin_27_GM000871 or JX_bin_27_GM000910

16. Acyl-CoA dehydrogenase (decanoyl-CoA), EC 1.3.99.3
   Decanoyl-CoA (n-C10:0CoA) + FAD ⇌ Trans-Dec-2-enoyl-CoA + FADH2  (cytosol)
   Genes: JX_bin_27_GM000762

17. 3-hydroxyacyl-CoA dehydratase (3-hydroxydecanoyl-CoA), EC 4.2.1.17, 4.2.1.74
   (S)-3-Hydroxydecanoyl-CoA ⇌ Trans-Dec-2-enoyl-CoA + H2O  (cytosol)
   Genes: JX_bin_27_GM000274 or JX_bin_27_GM000431 or JX_bin_27_GM000763 or JX_bin_27_GM000871 or JX_bin_27_GM000910

18. Acyl-CoA dehydrogenase (dodecanoyl-CoA), EC 1.3.3.6, 1.3.8.7, 1.3.8.8, 1.3.99.-, 1.3.99.3
   Dodecanoyl-CoA (n-C12:0CoA) + FAD ⇌ Trans-Dodec-2-enoyl-CoA + FADH2  (cytosol)
   Genes: JX_bin_27_GM000762

19. 3-hydroxyacyl-CoA dehydratase (3-hydroxydodecanoyl-CoA), EC 4.2.1.17, 4.2.1.74
   (S)-3-Hydroxydodecanoyl-CoA ⇌ Trans-Dodec-2-enoyl-CoA + H2O  (cytosol)
   Genes: JX_bin_27_GM000274 or JX_bin_27_GM000431 or JX_bin_27_GM000763 or JX_bin_27_GM000871 or JX_bin_27_GM000910

20. Acyl-CoA dehydrogenase (hexadecanoyl-CoA), EC 1.3.3.6, 1.3.8.7, 1.3.8.8, 1.3.8.9, 1.3.99.-, 1.3.99.3
   FAD + Palmitoyl-CoA (n-C16:0CoA) ⇌ FADH2 + Trans-Hexadec-2-enoyl-CoA  (cytosol)
   Genes: JX_bin_27_GM000762

21. 3-cis-2-trans-enoyl-CoA isomerase, EC 5.3.3.8
   Hexadecenoyl-CoA (n-C16:1CoA) ⇌ Trans-Hexadec-2-enoyl-CoA  (cytosol)
   Genes: JX_bin_27_GM000274 or JX_bin_27_GM000431 or JX_bin_27_GM000763 or JX_bin_27_GM000871 or JX_bin_27_GM000910

22. 3-hydroxyacyl-CoA dehydratase (3-hydroxyhexadecanoyl-CoA), EC 4.2.1.17, 4.2.1.74
   (S)-3-Hydroxyhexadecanoyl-CoA ⇌ H2O + Trans-Hexadec-2-enoyl-CoA  (cytosol)
   Genes: JX_bin_27_GM000274 or JX_bin_27_GM000431 or JX_bin_27_GM000763 or JX_bin_27_GM000871 or JX_bin_27_GM000910

23. Acyl-CoA dehydrogenase (octadecanoyl-CoA)
   FAD + Stearoyl-CoA (n-C18:0CoA) ⇌ FADH2 + Trans-Octadec-2-enoyl-CoA  (cytosol)
   Genes: JX_bin_27_GM000762

24. 3-cis-2-trans-enoyl-CoA isomerase, EC 5.3.3.8
   Octadecenoyl-CoA (n-C18:1CoA) ⇌ Trans-Octadec-2-enoyl-CoA  (cytosol)
   Genes: JX_bin_27_GM000274 or JX_bin_27_GM000431 or JX_bin_27_GM000763 or JX_bin_27_GM000871 or JX_bin_27_GM000910

25. 3-hydroxyacyl-CoA dehydratase (3-hydroxyoctadecanoyl-CoA), EC 4.2.1.134, 4.2.1.17
   (S)-3-Hydroxyoctadecanoyl-CoA ⇌ H2O + Trans-Octadec-2-enoyl-CoA  (cytosol)
   Genes: JX_bin_27_GM000274 or JX_bin_27_GM000431 or JX_bin_27_GM000763 or JX_bin_27_GM000871 or JX_bin_27_GM000910

26. 3-hydroxyacyl-CoA dehydrogenase (3-oxohexanoyl-CoA), EC 1.1.1.211, 1.1.1.35
   3-Oxohexanoyl-CoA + H+ + NADH ⇌ (S)-3-Hydroxyhexanoyl-CoA + NAD+  (cytosol)
   Genes: JX_bin_27_GM000761 or JX_bin_27_GM000909

27. 3-hydroxyacyl-CoA dehydrogenase (3-oxooctanoyl-CoA), EC 1.1.1.211, 1.1.1.35
   3-Oxooctanoyl-CoA + H+ + NADH ⇌ (S)-3-Hydroxyoctanoyl-CoA + NAD+  (cytosol)
   Genes: JX_bin_27_GM000761 or JX_bin_27_GM000909

28. 3-hydroxyacyl-CoA dehydrogenase (3-oxodecanoyl-CoA), EC 1.1.1.211, 1.1.1.35
   3-Oxodecanoyl-CoA + H+ + NADH ⇌ (S)-3-Hydroxydecanoyl-CoA + NAD+  (cytosol)
   Genes: JX_bin_27_GM000761 or JX_bin_27_GM000909

29. 3-hydroxyacyl-CoA dehydrogenase (3-oxododecanoyl-CoA), EC 1.1.1.211, 1.1.1.35
   3-Oxododecanoyl-CoA + H+ + NADH ⇌ (S)-3-Hydroxydodecanoyl-CoA + NAD+  (cytosol)
   Genes: JX_bin_27_GM000761 or JX_bin_27_GM000909

30. 3-hydroxyacyl-CoA dehydrogenase (3-oxotetradecanoyl-CoA), EC 1.1.1.211, 1.1.1.35
   3-Oxotetradecanoyl-CoA + H+ + NADH ⇌ (S)-3-Hydroxytetradecanoyl-CoA + NAD+  (cytosol)
   Genes: JX_bin_27_GM000761 or JX_bin_27_GM000909

31. 3-hydroxyacyl-CoA dehydrogenase (3-oxohexadecanoyl-CoA), EC 1.1.1.211, 1.1.1.35
   3-Oxohexadecanoyl-CoA + H+ + NADH ⇌ (S)-3-Hydroxyhexadecanoyl-CoA + NAD+  (cytosol)
   Genes: JX_bin_27_GM000761 or JX_bin_27_GM000909

32. 3-hydroxyacyl-CoA dehydrogenase (3-oxooctadecanoyl-CoA), peroxisomal, EC 1.1.1.35
   3-Oxooctadecanoyl-CoA + H+ + NADH ⇌ (S)-3-Hydroxyoctadecanoyl-CoA + NAD+  (cytosol)
   Genes: JX_bin_27_GM000761 or JX_bin_27_GM000909

33. 3-hydroxyacyl-CoA dehydrogenase (3-oxooctadecanoyl-CoA), EC 1.1.1.35
   (S)-3-Hydroxyoctadecanoyl-CoA + NAD+ → 3-Oxooctadecanoyl-CoA + H+ + NADH  (cytosol)
   Genes: JX_bin_27_GM000763

Subsystem: Membrane Lipid Metabolism